Amino Acid Metabolism in an organism or community that the file does not name
Subsystem of CL_bin_17_pep (JianfengLiu1/Biohydrogen_GEMs_iMeta), a genome-scale metabolic model of an organism or community that the file does not name. It holds 21 reactions and 5 genes.
The model file names no subsystems; reactions are grouped by the subsystem or pathway that their identifiers have in BiGG, VMH, KEGG or MetaCyc, so a group may be only a fragment of its pathway.

1. 2-Acetolactate methylmutase
   (S)-2-Acetolactate => 2-Oxo-3-hydroxyisovalerate  (cytosol)
   Genes: CL_bin_17_GM000444

2. (R)-2,3-Dihydroxy-3-methylbutanoate:NADP+ oxidoreductase
   (R)-2,3-Dihydroxy-3-methylbutanoate + NADP+ <=> 2-Oxo-3-hydroxyisovalerate + H+ + NADPH  (cytosol)
   Genes: CL_bin_17_GM000444

3. Aminopeptidase
   Gly asn L + H2O <=> L-Asparagine + Glycine  (cytosol)
   Genes: CL_bin_17_GM001107

4. Aminopeptidase
   Gly asp L + H2O <=> L-Aspartate + Glycine  (cytosol)
   Genes: CL_bin_17_GM001107

5. Aminopeptidase
   Ala L asp L + H2O <=> L-Alanine + L-Aspartate  (cytosol)
   Genes: CL_bin_17_GM001107

6. L-alanine dehydrogenase, EC 1.4.1.1
   L-Alanine + H2O + NAD+ => H+ + NADH + Ammonium + Pyruvate  (cytosol)
   Genes: CL_bin_17_GM000029
   Rhea 18405, 18406; KEGG R00396; MetaNetX MNXR95687

7. Aminopeptidase
   H2O + H+ + Met L ala L C8H16N2O3S <=> L-Alanine + L-Methionine  (cytosol)
   Genes: CL_bin_17_GM001107

8. Aminopeptidase
   Ala L glu L + H2O <=> L-Alanine + L-Glutamate  (cytosol)
   Genes: CL_bin_17_GM001107

9. Aminopeptidase
   Gly glu L + H2O <=> L-Glutamate + Glycine  (cytosol)
   Genes: CL_bin_17_GM001107

10. Gly-Phe aminopeptidase
   Gly-Phe + H2O <=> Glycine + L-Phenylalanine + H+  (cytosol)
   Genes: CL_bin_17_GM001107

11. Gly-Try aminopeptidase
   Gly-Tyr + H2O <=> Glycine + L-Tyrosine + H+  (cytosol)
   Genes: CL_bin_17_GM001107

12. L-Aspartate 2-oxoglutarate aminotransferase
   L-Arogenate + Oxaloacetate <=> L-Aspartate + Prephenate + H+  (cytosol)

13. Argininosuccinate synthase, reversible
   L-Aspartate + ATP + L-Citrulline => AMP + N(omega)-(L-Arginino)succinate + Diphosphate  (cytosol)

14. Aminopeptidase
   Gly pro L C7H12N2O3 + H2O => Glycine + H+ + L-Proline  (cytosol)
   Genes: CL_bin_17_GM001107

15. Aminopeptidase
   H2O + Proline-histidine-glutamine tripeptide => L-Glutamate + L-Histidine + L-Proline  (cytosol)
   Genes: CL_bin_17_GM001107

16. Carbamoyl-phosphate synthase (glutamine-hydrolysing)
   2 ATP + L-Glutamine + H2O + Bicarbonate => 2 ADP + Carbamoyl phosphate + L-Glutamate + 2 H+ + Phosphate  (cytosol)
   Genes: CL_bin_17_GM001221

17. Cystathionine gamma-lyase
   O-Acetyl-L-serine + L-Homocysteine => Acetate + L-Cystathionine + H+  (cytosol)
   Genes: CL_bin_17_GM000119

18. 5-methyltetrahydropteroyltriglutamate methyltransferase
   S-Adenosyl-L-homocysteine + H+ + 5 Methyltetrahydropteroyltri L glutamate C25H36N8O12 <=> S-Adenosyl-L-methionine + Tetrahydropteroyltri L glutamate C24H34N8O12  (cytosol)

19. Phospho-threonine phosphatase
   H2O + L-Threonine O-3-phosphate <=> Phosphate + L-Threonine  (cytosol)

20. Phosphoserine:homoserine phosphotransferase
   L-Homoserine + O-Phospho-L-serine => O-Phospho-L-homoserine + L-Serine  (cytosol)
   MetaNetX MNXR104599

21. Phosphoribosyl-ATP pyrophosphatase
   H2O + 1-(5-Phosphoribosyl)-ATP => Diphosphate + 1-(5-Phosphoribosyl)-AMP  (cytosol)